One subsystem of SRR9222513.asm1 (Gibbons-Lab/2021_microbiome_course_data), a genome-scale metabolic model of an organism or community that the file does not name: 4 reactions and 5 genes.
The model file names no subsystems; reactions are grouped by the subsystem or pathway that their identifiers have in BiGG, VMH, KEGG or MetaCyc, so a group may be only a fragment of its pathway.

reaction | equation | compartment | EC | gene rule | PMID
A6PAG | ATP + D-Galactose → ADP + D-Galactose 6-phosphate + H+ | cytosol | - | - | -
D Fructose 1 phosphate D glyceraldehyde 3 phosphate lyase | D-Fructose 1-phosphate ⇌ Dihydroxyacetone phosphate + D-Glyceraldehyde | cytosol | 4.1.2.13 | k141_49_1 | -
Mannose 1 phosphate guanylyltransferase | GTP + H+ + D-Mannose 1-phosphate → GDP-D-mannose + Diphosphate | cytosol | 2.7.7.13 | k141_10_7 or k141_125_41 or k141_154_26 | -
D sorbitol dehydrogenase  D fructose producing | NAD+ + D-Sorbitol → D-Fructose + H+ + NADH | cytosol | 1.1.1.14, 1.1.1.15 | k141_248_10 | -

Subsystem: Fructose and mannose metabolism